# Biosynthesis of secondary metabolites - Pigmentibacter ruber GTC16762
KEGG pathway prur01110
Organism: Pigmentibacter ruber GTC16762
The steps and any description are KEGG's general ones. This genome's genes are matched to them by orthology.
Only part of this genome's gene assignments is listed here.
Class: Pathway map

[Reactions]
- (R)-Mevalonate <=> (R)-5-Phosphomevalonate. ATP + (R)-Mevalonate <=> ADP + (R)-5-Phosphomevalonate (R02245, EC 2.7.1.36). Catalysed by mevalonate kinase: mvk (GTC16762_25860).
- 3-(Imidazol-4-yl)-2-oxopropyl phosphate <=> L-Histidinol phosphate. L-Histidinol phosphate + 2-Oxoglutarate <=> 3-(Imidazol-4-yl)-2-oxopropyl phosphate + L-Glutamate (R03243, EC 2.6.1.9). Catalysed by histidinol-phosphate aminotransferase: hisC (GTC16762_12820).
- L-Glutamate <=> L-Glutamyl-tRNA(Glu). tRNA(Glu) + L-Glutamate + ATP <=> L-Glutamyl-tRNA(Glu) + Diphosphate + AMP (R05578, EC 6.1.1.17). Catalysed by glutamyl-tRNA synthetase: gltX (GTC16762_17260).
- L-Glutamyl-tRNA(Glu) <=> (S)-4-Amino-5-oxopentanoate. L-Glutamyl-tRNA(Glu) + NADPH + H+ <=> (S)-4-Amino-5-oxopentanoate + tRNA(Glu) + NADP+ (R04109, EC 1.2.1.70). Catalysed by glutamyl-tRNA reductase: hemA (GTC16762_15170).
- Glycine <=> Ammonia. Glycine + Tetrahydrofolate + NAD+ <=> 5,10-Methylenetetrahydrofolate + Ammonia + CO2 + NADH + H+ (R01221, EC 1.4.1.27). Catalysed by dihydrolipoyl dehydrogenase: lpdA (GTC16762_20930); glycine cleavage system T protein (aminomethyltransferase): gcvT (GTC16762_03470).
- GTP <=> 2,5-Diamino-6-(5-phospho-D-ribosylamino)pyrimidin-4(3H)-one. GTP + 4 H2O <=> Formate + 2,5-Diamino-6-(5-phospho-D-ribosylamino)pyrimidin-4(3H)-one + 2 Orthophosphate (R00425, EC 3.5.4.25). Catalysed by 3,4-dihydroxy 2-butanone 4-phosphate synthase / GTP cyclohydrolase II: GTC16762_12540.
- D-Ribulose 5-phosphate <=> L-3,4-Dihydroxybutan-2-one 4-phosphate. D-Ribulose 5-phosphate <=> L-3,4-Dihydroxybutan-2-one 4-phosphate + Formate (R07281, EC 4.1.99.12). Catalysed by 3,4-dihydroxy 2-butanone 4-phosphate synthase / GTP cyclohydrolase II: GTC16762_12540.
- 3,4-Dihydroxy-L-phenylalanine <=> 4,5-seco-Dopa. 3,4-Dihydroxy-L-phenylalanine + Oxygen <=> 4,5-seco-Dopa (R08836, EC 1.13.11.-). Catalysed by 4,5-DOPA dioxygenase extradiol: ygiD (GTC16762_19840).
- L-Methionine <=> S-Adenosyl-L-methionine. Orthophosphate + Diphosphate + S-Adenosyl-L-methionine <=> ATP + L-Methionine + H2O (R00177, EC 2.5.1.6). Catalysed by S-adenosylmethionine synthetase: metK (GTC16762_01110).
- LL-2,6-Diaminoheptanedioate <=> meso-2,6-Diaminoheptanedioate (R02735, EC 5.1.1.7). Catalysed by diaminopimelate epimerase: dapF (GTC16762_16210).
- Phenylpyruvate <=> L-Phenylalanine. L-Phenylalanine + 2-Oxoglutarate <=> Phenylpyruvate + L-Glutamate (R00694, EC 2.6.1.9). Catalysed by histidinol-phosphate aminotransferase: hisC.
- Acetate <=> Acetyl-CoA. ATP + Acetate + CoA <=> AMP + Diphosphate + Acetyl-CoA (R00235, EC 6.2.1.1). Catalysed by acetyl-CoA synthetase: acs (GTC16762_28590).
- Pyruvate <=> Acetyl-CoA. Pyruvate + CoA + NAD+ <=> Acetyl-CoA + CO2 + NADH + H+ (R00209, EC 1.2.1.104). Catalysed by dihydrolipoyl dehydrogenase: lpdA.
- L-Tyrosine <=> 3-(4-Hydroxyphenyl)pyruvate. L-Tyrosine + 2-Oxoglutarate <=> 3-(4-Hydroxyphenyl)pyruvate + L-Glutamate (R00734, EC 2.6.1.9). Catalysed by histidinol-phosphate aminotransferase: hisC.
- 2-Oxoglutarate <=> Succinyl-CoA. 2-Oxoglutarate + CoA + NAD+ <=> Succinyl-CoA + CO2 + NADH + H+ (R08549, EC 1.2.1.105). Catalysed by dihydrolipoyl dehydrogenase: lpdA.
- L-Serine <=> Pyruvate. L-Serine <=> Pyruvate + Ammonia (R00220, EC 4.3.1.19). Catalysed by threonine dehydratase: ilvA (GTC16762_20640).
- Phosphatidylcholine <=> 1,2-Diacyl-sn-glycerol. Phosphatidylcholine + H2O <=> 1,2-Diacyl-sn-glycerol + Choline phosphate (R01312, EC 3.1.4.3). Catalysed by phospholipase C: GTC16762_11760.
- Phosphatidylethanolamine <=> 1,2-Diacyl-sn-glycerol. Phosphatidylethanolamine + H2O <=> 1,2-Diacyl-sn-glycerol + Ethanolamine phosphate (R02052, EC 3.1.4.3). Catalysed by phospholipase C: GTC16762_11760.
- 2-Oxoadipate <=> Glutaryl-CoA. 2-Oxoadipate + CoA + NAD+ <=> Glutaryl-CoA + CO2 + NADH + H+ (R01933, EC 1.2.1.-). Catalysed by dihydrolipoyl dehydrogenase: lpdA.
- (S)-Malate <=> Fumarate. (S)-Malate <=> Fumarate + H2O (R01082, EC 4.2.1.2). Catalysed by fumarate hydratase, class II: fumC (GTC16762_07760).
- Succinate <=> Succinyl-CoA. ATP + Succinate + CoA <=> ADP + Orthophosphate + Succinyl-CoA (R00405, EC 6.2.1.5). Catalysed by succinyl-CoA synthetase alpha subunit: sucD (GTC16762_03340).
- L-Threonine <=> 2-Oxobutanoate. L-Threonine <=> 2-Oxobutanoate + Ammonia (R00996, EC 4.3.1.19). Catalysed by threonine dehydratase: ilvA.
- Xanthosine 5'-phosphate <=> Xanthine. Xanthosine 5'-phosphate + Diphosphate <=> Xanthine + 5-Phospho-alpha-D-ribose 1-diphosphate (R02142, EC 2.4.2.8). Catalysed by hypoxanthine phosphoribosyltransferase: hpt (GTC16762_14370).
- 2-(Formamido)-N1-(5'-phosphoribosyl)acetamidine <=> Aminoimidazole ribotide. ATP + 2-(Formamido)-N1-(5'-phosphoribosyl)acetamidine <=> ADP + Orthophosphate + Aminoimidazole ribotide (R04208, EC 6.3.3.1). Catalysed by phosphoribosylformylglycinamidine cyclo-ligase: purM (GTC16762_22530).
- Enzyme N6-(dihydrolipoyl)lysine + NAD+ <=> Enzyme N6-(lipoyl)lysine + NADH + H+ (R07618, EC 1.8.1.4). Catalysed by dihydrolipoyl dehydrogenase: lpdA.
